Gut microbiome atlas model msp_0211: Reactions with no subsystem (part 1 of 3)
Organism: Mediterranea massiliensis (metagenomic species pangenome msp_0211)
533 reactions.

- 2 Melitose ⇌ Sucrose + 1F-alpha-D-Galactosylraffinose in the cytosol. Raffinose:raffinose alpha-D-galactosyltransferase (EC 2.4.1.166), no gene assigned.
- 4-(4-Deoxy-beta-D-gluc-4-enuronosyl)-D-galacturonate → 2 5-Dehydro-4-deoxy-D-glucuronate in the cytosol. 4-(4-Deoxy-beta-D-gluc-4-enuronosyl)-D-galacturonate lyase (EC 4.2.2.6), no gene assigned.
- NADH + H+ + CoA-disulfide → NAD + 2 CoA in the cytosol. CoA:NAD+ oxidoreductase (EC 1.8.1.14), no gene assigned.
- Phosphate + PPi → H2O + Triphosphate in the cytosol. Triphosphate phosphohydrolase (EC 3.6.1.25, 3.6.1.1), no gene assigned.
- ADP + H+ + Triphosphate → ATP + PPi in the cytosol. ATP:polyphosphate phosphotransferase (EC 2.7.4.1), no gene assigned.
- AMP + H+ + Triphosphate ⇌ ADP + PPi in the cytosol. adenylate kinase (Inorganic triphosphate) (EC 2.7.4.3), no gene assigned.
- H2O + Adenosine 3-5-bisphosphate → Phosphate + AMP + H+ in the cytosol. Adenosine 3',5'-bisphosphate 3'(2')-phosphohydrolase (EC 3.1.3.7), no gene assigned.
- H2O + Acetamide → NH3 + Acetate in the cytosol. Acetamide amidohydrolase (EC 3.5.1.4), no gene assigned.
- Acetate + Acyl-CoA ⇌ Acetyl-CoA + Alkanate in the cytosol. Acyl-CoA:acetate CoA-transferase (EC 2.8.3.8), no gene assigned.
- Acetyl-CoA + Maltose → CoA + Acetyl-maltose in the cytosol. Acetyl-CoA:maltose O-acetyltransferase (EC 2.3.1.79), no gene assigned.
- Acetyl-CoA + Bekanamycin → CoA + H+ + N6'-Acetylkanamycin-B in the cytosol. Acetyl-CoA:kanamycin-B N6'-acetyltransferase (EC 2.3.1.82), no gene assigned.
- CoA + 2-Oxoglutarate + H+ + dTDP-4-acetamido-4,6-dideoxy-D-glucose ⇌ Acetyl-CoA + L-Glutamate + dTDP-4-oxo-6-deoxy-D-glucose in the cytosol. dTDP-4-acetamido-4,6-dideoxy-D-glucose:2-oxoglutarate (EC 2.6.1.33), no gene assigned.
- Acetyl-CoA + Chloramphenicol → CoA + Chloramphenicol 3-acetate in the cytosol. Acetyl-CoA:chloramphenicol O3-acetyltransferase (EC 2.3.1.28), no gene assigned.
- Acetyl-CoA + beta-D-Galactoside → CoA + 6-Acetyl-beta-D-galactoside in the cytosol. Acyl-CoA:beta-D-galactoside 6-acetyltransferase (EC 2.3.1.18), no gene assigned.
- Acetyl-CoA + Carboxybiotin-carboxyl-carrier protein → Malonyl-CoA + Holo-[carboxylase] in the cytosol. Acetyl-CoA:carbon-dioxide ligase (ADP-forming) (EC 6.4.1.2), no gene assigned.
- 54.613 H2O + 59.98 ATP + 0.001787 NAD + 4.5e-05 NADH + 0.000335 NADPH + 0.000112 NADP + 0.000168 CoA + 0.01128 NH3 + 0.000223 FAD + 0.000223 Pyridoxal phosphate + 0.000223 S-Adenosyl-L-methionine + 0.000279 Acetyl-CoA + 0.2557 L-Glutamate + 0.000223 Heme + 0.003008 Mn2+ + 0.5953 Glycine + 0.003008 Zn2+ + 0.4991 L-Alanine + 0.2091 GTP + 0.3334 L-Lysine + 0.2342 L-Aspartate + 0.000223 GSH + 0.00376 Sulfate + 0.2874 L-Arginine + 0.1298 CTP + 0.2557 L-Glutamine + 0.2097 L-Serine + 0.000223 TPP + 0.003008 Cu2+ + 0.1493 L-Methionine + 0.1401 UTP + 0.004512 Ca2+ + 0.05523 L-Tryptophan + 0.18 L-Phenylalanine + 0.134 L-Tyrosine + 3.1e-05 Malonyl-CoA + 9.8e-05 Succinyl-CoA + 0.08899 L-Cysteine + 0.000223 Tetrahydrofolate + 0.004512 Cl- + 0.4378 L-Leucine + 0.02481 dATP + 0.03327 Putrescine + 0.0921 L-Histidine + 0.000223 5-10-Methylenetetrahydrofolate + 0.2148 L-Proline + 0.2342 L-Asparagine + 0.003008 Co2+ + 0.4119 L-Valine + 0.2465 L-Threonine + 0.000223 10-Formyltetrahydrofolate + 0.000223 Chorismate + 0.000223 Riboflavin + 0.02561 dGTP + 0.007519 Mg + 0.006744 Spermidine + 0.2823 L-Isoleucine + 0.000223 5-Methyltetrahydrofolate + 0.02561 dCTP + 0.02481 TTP + 0.000223 Siroheme + 5.5e-05 Bactoprenyl diphosphate + 0.006767 Fe2+ + 0.006767 fe3 + 0.001345 two linked disacharide tripeptide murein units (uncrosslinked, middle of chain) + 0.000605 two disacharide linked murein units, tripeptide crosslinked tetrapeptide (A2pm->D-ala) (middle of chain) + 0.005381 two linked disacharide tetrapeptide murein units (uncrosslinked, middle of chain) + 0.005448 two disacharide linked murein units, tetrapeptide corsslinked tetrapeptide (A2pm->D-ala) (middle of chain) + 0.000673 three disacharide linked murein units (tetrapeptide crosslinked tetrapeptide (A2pm->D-ala) & tetrapeptide corsslinked tetrapeptide (A2pm->D-ala)) (middle of chain) → 59.81 ADP + 58.8062 Phosphate + 0.7498 PPi + 59.81 H+ + Biomass in the cytosol. Biomass_Bacteria, no gene assigned.
- ATP + H2CO3 + Holo-[carboxylase] ⇌ ADP + Phosphate + H+ + Carboxybiotin-carboxyl-carrier protein in the cytosol. biotin-carboxyl-carrier-protein:carbon-dioxide ligase (ADP-forming) (EC 6.3.4.14), no gene assigned.
- Acetyl-CoA + Heparan sulfate alpha-D-glucosaminide ⇌ CoA + Heparan sulfate N-acetyl-alpha-D-glucosaminide in the cytosol. Acetyl-CoA:heparan-alpha-D-glucosaminide N-acetyltransferase (EC 2.3.1.78), no gene assigned.
- Acetyl-CoA + D-Glucose → CoA + 6-Acetyl-D-glucose in the cytosol. D-glucose O-acetyltransferase (EC 2.3.1.79), no gene assigned.
- Acetyl-CoA + Hexanoate ⇌ Acetate + Hexanoyl-CoA in the cytosol. Acetyl-CoA:hexanoate-CoA transferase (EC 2.8.3.8), no gene assigned.
- Acetyl-CoA + Spermidine → CoA + H+ + N8-Acetylspermidine in the cytosol. Spermidine acetyltransferase (N8) (EC 2.3.1.57), no gene assigned.
- 2 Acetyl-CoA + Spermine → 2 CoA + 2 H+ + N1,N12-Diacetylspermine in the cytosol. Spermidine acetyltransferase (spermine) (EC 2.3.1.57), no gene assigned.
- Acetyl-CoA + Phosphinothricin ⇌ CoA + N-Acetylphinothricin in the cytosol. acetyl-CoA:phosphinothricin N-acetyltransferase (EC 2.3.1.183), no gene assigned.
- ATP + L-Glutamate + 10-Formyltetrahydrofolate → ADP + Phosphate + H+ + 10-Formyl-THF-L-glutamate in the cytosol. 10-Formyltetrahydrofolate:L-glutamate ligase (ADP-forming) (EC 6.3.2.12, 6.3.2.17), no gene assigned.
- ATP + L-Glutamate + 10-Formyl-THF-L-glutamate → ADP + Phosphate + H+ + 10-Formyl-THF-polyglutamate in the cytosol. 10-Formyltetrahydrofolyl L-glutamate:L-glutamate gamma-ligase (EC 6.3.2.17), no gene assigned.
- 2-Oxoglutarate + 4-Hydroxy-L-glutamate ⇌ L-Glutamate + 4-Hydroxy-2-oxoglutarate in the cytosol. 4-Hydroxy-L-glutamate:2-oxoglutarate aminotransferase (EC 2.6.1.23, 2.6.1.1), no gene assigned.
- 2 L-Glutamate + Oxidizedferredoxin ⇌ 2-Oxoglutarate + L-Glutamine + 2 H+ + Reducedferredoxin in the cytosol. L-Glutamate:ferredoxin oxidoreductase (transaminating) (EC 1.4.7.1), no gene assigned.
- 2-Oxoglutarate + H+ + Lipoamide → CO2 + S-Succinyldihydrolipoamide in the cytosol. 2-oxoglutarate:[dihydrolipoyllysine-residue (EC 1.2.4.2), no gene assigned.
- CO2 + H+ + Succinyl-CoA + Reducedferredoxin ⇌ CoA + 2-Oxoglutarate + Oxidizedferredoxin in the cytosol. 2-oxoglutarate synthase (rev) (EC 1.2.7.3), no gene assigned.
- NADH + 2-Oxoglutarate + H+ → NAD + 2-Hydroxyglutarate in the cytosol. rxn11732 (EC 1.1.1.95), no gene assigned.
- 2 Oxidizedferredoxin + H2 → 2 H+ + 2 Reducedferredoxin in the cytosol. Reduced ferredoxin:H+ oxidoreductase (EC 1.12.7.2), no gene assigned.
- CoA + 2-Oxobutyrate + Oxidizedferredoxin ⇌ CO2 + H+ + Propionyl-CoA + Reducedferredoxin in the cytosol. 2-oxobutanoate:ferredoxin 2-oxidoreductase (CoA-propionylating) (EC 1.2.7.1, 1.2.7.2), no gene assigned.
- CO2 + H+ + S-2-(Indol-3-yl)acetyl-CoA + Reducedferredoxin → CoA + Indolepyruvate + Oxidizedferredoxin in the cytosol. 3-(indol-3-yl)pyruvate:ferredoxin oxidoreductase (EC 1.2.7.8), no gene assigned.
- CoA + Pyruvate + Oxidizedferredoxin → CO2 + Acetyl-CoA + H+ + Reducedferredoxin in the cytosol. rxn05938 (EC 1.2.7.1), no gene assigned.
- CoA + 2-Amino-acetoacetate → Acetyl-CoA + Glycine in the cytosol. Acetyl-CoA:glycine C-acetyltransferase (EC 2.3.1.29), no gene assigned.
- Glycine + Succinyl-CoA ⇌ CoA + 2-Amino-3-oxoadipate in the cytosol. Succinyl-CoA:glycine C-succinyl-transferase(decarboxylating) (EC 2.3.1.37), no gene assigned.
- H+ + 2-Amino-3-oxoadipate → CO2 + 5-Aminolevulinate in the cytosol. Succinyl-CoA:glycine C-succinyl-transferase(decarboxylating) (EC 2.3.1.37), no gene assigned.
- H2O + Glycodeoxycholate ⇌ Glycine + Deoxycholate in the cytosol. Glycodeoxycholate amidohydrolase (EC 3.5.1.24), no gene assigned.
- Glycine + H+ + Lipoamide ⇌ CO2 + S-aminomethyldihydrolipoamide in the cytosol. glycine-cleavage complex (lipoamide), mitochondrial (EC 1.4.4.2), no gene assigned.
- Tetrahydrofolate + S-aminomethyldihydrolipoamide ⇌ NH3 + 5-10-Methylenetetrahydrofolate + Dihydrolipoamide in the cytosol. glycine-cleavage system (lipoamide) irreversible, mitochondrial (EC 2.1.2.10), no gene assigned.
- 5-10-Methylenetetrahydrofolate + FADH2 ⇌ FAD + 5-Methyltetrahydrofolate in the cytosol. 5-Methyltetrahyfrofolate:(acceptor) oxidoreductase (EC 1.5.1.20, 1.7.99.5), no gene assigned.
- 5-10-Methylenetetrahydrofolate + dUMP + FMNH2 ⇌ FMN + Tetrahydrofolate + dTMP in the cytosol. TMDSf (EC 2.1.1.45), no gene assigned.
- CoA + Pyruvate + FMN + H+ → CO2 + Acetyl-CoA + FMNH2 in the cytosol. PDH2 (EC 1.2.7.1), no gene assigned.
- NAD + Tetrahydrofolate → NADH + 3 H+ + Folate in the cytosol. 5,6,7,8-Tetrahydrofolate:NAD+ oxidoreductase (EC 1.5.1.3), no gene assigned.
- NADP + Tetrahydrofolate → NADPH + 3 H+ + Folate in the cytosol. 5,6,7,8-Tetrahydrofolate:NADP+ oxidoreductase (EC 1.5.1.3), no gene assigned.
- NAD + Dihydrolipoamide ⇌ NADH + H+ + Lipoamide in the cytosol. Dihydrolipoamide:NAD+ oxidoreductase (EC 1.8.1.4), no gene assigned.
- H+ + Lipoamide + 2-Oxoadipate → CO2 + S-Glutaryldihydrolipoamide in the cytosol. 2-Oxoadipate:lipoamde 2-oxidoreductase(decarboxylating and (EC 1.2.4.2), no gene assigned.
- Glycine + H+ + L-Cysteine + D-Xylulose5-phosphate + O-Acetyl-L-homoserine → 3 H2O + CO2 + NH3 + Pyruvate + Acetate + GABA + 4-Methyl-5--2-phosphoethyl-thiazole in the cytosol. thiazole phosphate synthesis (xylulose 5-phosphate), yeast-specific, no gene assigned.
- H2O + Cystathionine ⇌ NH3 + Pyruvate + Homocysteine in the cytosol. Cystathionine L-homocysteine-lyase (deaminating) (EC 4.4.1.8), no gene assigned.
- TPP + ALCTT ⇌ Pyruvate + 2-Hydroxyethyl-ThPP in the cytosol. 2-Acetolactate pyruvate-lyase (carboxylating) (EC 2.2.1.6), no gene assigned.
- Pyruvate + H+ + Protein N-pros-phosphohistidine → Phosphoenolpyruvate + Protein histidine in the cytosol. Phosphoenolpyruvate:protein-L-histidine N-pros-phosphotransferase (EC 2.7.3.9), no gene assigned.
- Phosphoenolpyruvate + CDP → Pyruvate + CTP in the cytosol. CTP:pyruvate O2-phosphotransferase (EC 2.7.1.40), no gene assigned.
- 4-oxalcitromalate ⇌ Pyruvate + Oxaloacetate in the cytosol. 4-oxalcitromalate aldolase (EC 4.1.3.17), no gene assigned.
- Pyruvate + dCTP ⇌ Phosphoenolpyruvate + dCDP in the cytosol. rxn90004 (EC 2.7.1.40), no gene assigned.
- UDP + Phosphoenolpyruvate → Pyruvate + UTP in the cytosol. UTP:pyruvate O2-phosphotransferase (EC 2.7.1.40), no gene assigned.
- Pyruvate + TTP ⇌ Phosphoenolpyruvate + dTDP in the cytosol. rxn90005 (EC 2.7.1.40), no gene assigned.
- Phosphoenolpyruvate + IDP → Pyruvate + ITP in the cytosol. ITP:pyruvate O2-phosphotransferase (EC 2.7.1.40), no gene assigned.
- ITP + D-fructose-6-phosphate → IDP + D-fructose-1,6-bisphosphate in the cytosol. ITP:D-fructose-6-phosphate 1-phosphotransferase (EC 2.7.1.11), no gene assigned.
- AMP + ITP ⇌ ADP + IDP in the cytosol. adentylate kinase (ITP) (EC 2.7.4.3), no gene assigned.
- ITP + Sedoheptulose7-phosphate → IDP + Sedoheptulose 1,7-bisphosphate in the cytosol. ITP:Sedoheptulose 7-phosphate 1-phosphotransferase (EC 2.7.1.11), no gene assigned.
- UTP + D-fructose-6-phosphate → UDP + D-fructose-1,6-bisphosphate in the cytosol. UTP:D-fructose-6-phosphate 1-phosphotransferase (EC 2.7.1.11), no gene assigned.
- UTP + Sedoheptulose7-phosphate → UDP + Sedoheptulose 1,7-bisphosphate in the cytosol. UTP:Sedoheptulose 7-phosphate 1-phosphotransferase (EC 2.7.1.11), no gene assigned.
- UTP + N-Acetyl-D-glucosamine1-phosphate ⇌ PPi + UDP-N-acetyl-D-galactosamine in the cytosol. UDP-N-acetylglucosamine diphosphorylase (EC 2.7.7.23), no gene assigned.
- UDP-N-acetyl-D-galactosamine + D-Glucuronyl-N-acetyl-1,3-beta-D-galactosaminylproteoglycan ⇌ UDP + N-Acetyl-beta-D-galactosaminyl-1,4-beta-D-glucuronyl-N-acetyl-1,3- beta-D-galactosaminylproteoglycan in the cytosol. UDP-N-acetyl-D-galactosamine:D-glucuronyl-N-acetyl-1,3-beta-D- (EC 2.4.1.175), no gene assigned.
- H2O + UDP-N-acetyl-D-galactosamine → UMP + N-Acetyl-D-galactosamine 1-phosphate in the cytosol. UDP-N-acetyl-D-galactosamine pyrophosphohydrolase (periplasm) (EC 3.6.1.45), no gene assigned.
- Undecaprenylphosphate + UDP-N-acetylmuramoyl-L-alanyl-D-glutamyl-L-lysyl-D-alanyl-D-alanine ⇌ UMP + N-acetylmuramoyl-L-alanyl-D-glutamyl-L-lysyl-D-alanyl-D-alanine-diphosphoundecaprenol in the cytosol. UDPMurAc(oyl-L-Ala-D-gamma-Glu-L-Lys-D-Ala-D-Ala):undecaprenyl- (EC 2.7.8.13), no gene assigned.
- UDP-N-acetylglucosamine + N-acetylmuramoyl-L-alanyl-D-glutamyl-L-lysyl-D-alanyl-D-alanine-diphosphoundecaprenol ⇌ UDP + Undecaprenyl-diphospho-N-acetylmuramoyl-(N-acetylglucosamine)-L-alanyl-D-glutamyl-L-lysyl-D-alanyl-D-alanine in the cytosol. UDP-N-acetylglucosamine-N-acetylmuramyl-(pentapeptide)pyrophosphoryl-undecaprenol N-acetylglucosamine transferase (EC 2.4.1.227), no gene assigned.
- ATP + NH3 + Undecaprenyl-diphospho-N-acetylmuramoyl-(N-acetylglucosamine)-L-alanyl-D-glutamyl-L-lysyl-D-alanyl-D-alanine → ADP + Phosphate + H+ + Undecaprenyl-diphospho-N-acetylmuramoyl-(N-acetylglucosamine)-L-alanyl-D-glutaminyl-L-lysyl-D-alanyl-D-alanine in the cytosol. Undecaprenyl-diphospho-N-acetylmuramoyl-(N-acetylglucosamine)- (EC 6.3.1.2), no gene assigned.
- H2O + N-Acetyl-D-galactosamine 1-phosphate → Phosphate + H+ + N-Acetyl-D-chondrosamine in the cytosol. N-acetyl-D-galactosamine 1-phosphatase (periplasm) (EC 3.1.3.10), no gene assigned.
- CTP + D-fructose-6-phosphate → CDP + D-fructose-1,6-bisphosphate in the cytosol. CTP:D-fructose-6-phosphate 1-phosphotransferase (EC 2.7.1.11), no gene assigned.
- CTP + Sedoheptulose7-phosphate → CDP + Sedoheptulose 1,7-bisphosphate in the cytosol. CTP:Sedoheptulose 7-phosphate 1-phosphotransferase (EC 2.7.1.11), no gene assigned.
- CTP + 1,2-didodecanoyl-sn-glycerol 3-phosphate ⇌ PPi + CDP-1,2-didodecanoylglycerol in the cytosol. CDP-diacylglycerol synthetase (n-C12:0) (EC 2.7.7.41), no gene assigned.
- H2O + CDP-1,2-didodecanoylglycerol → CMP + 1,2-didodecanoyl-sn-glycerol 3-phosphate in the cytosol. CDP-Diacylglycerol pyrophostatase (n-C12:0) (EC 3.6.1.26), no gene assigned.
- Glycerol-3-phosphate + CDP-1,2-didodecanoylglycerol ⇌ CMP + Phosphatidylglycerophosphate didodecanoyl in the cytosol. Phosphatidylglycerol synthase (n-C12:0) (EC 2.7.8.5), no gene assigned.
- H2O + Phosphatidylglycerophosphate didodecanoyl → Phosphate + H+ + Phosphatidylglycerol didodecanoyl in the cytosol. phosphatidylglycerol phosphate phosphatase (n-C14:0) (EC 3.1.3.27), no gene assigned.
- L-Serine + CDP-1,2-didodecanoylglycerol → CMP + H+ + phosphatidylserine didodecanoyl in the cytosol. Phosphatidylserine syntase (n-C12:0) (EC 2.7.8.8), no gene assigned.
- 2 H+ + phosphatidylserine didodecanoyl ⇌ CO2 + phosphatidylethanolamine didodecanoyl in the cytosol. Phosphatidylserine decarboxylase (n-C12:0) (EC 4.1.1.65), no gene assigned.
- CTP + 1,2-ditetradecanoyl-sn-glycerol 3-phosphate ⇌ PPi + CDP-1,2-ditetradecanoylglycerol in the cytosol. CDP-diacylglycerol synthetase (n-C14:0) (EC 2.7.7.41), no gene assigned.
- H2O + CDP-1,2-ditetradecanoylglycerol → CMP + 1,2-ditetradecanoyl-sn-glycerol 3-phosphate in the cytosol. CDP-Diacylglycerol pyrophostatase (n-C14:0) (EC 3.6.1.26), no gene assigned.
- Glycerol-3-phosphate + CDP-1,2-ditetradecanoylglycerol ⇌ CMP + Phosphatidylglycerophosphate ditetradecanoyl in the cytosol. Phosphatidylglycerol synthase (n-C14:0) (EC 2.7.8.5), no gene assigned.
- H2O + Phosphatidylglycerophosphate ditetradecanoyl → Phosphate + H+ + Phosphatidylglycerol ditetradecanoyl in the cytosol. phosphatidylglycerol phosphate phosphatase (n-C14:0) (EC 3.1.3.27), no gene assigned.
- L-Serine + CDP-1,2-ditetradecanoylglycerol → CMP + H+ + phosphatidylserine ditetradecanoyl in the cytosol. Phosphatidylserine syntase (n-C14:0) (EC 2.7.8.8), no gene assigned.
- 2 H+ + phosphatidylserine ditetradecanoyl ⇌ CO2 + phosphatidylethanolamine ditetradecanoyl in the cytosol. Phosphatidylserine decarboxylase (n-C14:0) (EC 4.1.1.65), no gene assigned.
- CTP + 1,2-ditetradec-7-enoyl-sn-glycerol 3-phosphate ⇌ PPi + CDP-1,2-ditetradec-7-enoylglycerol in the cytosol. CDP-diacylglycerol synthetase (n-C14:1) (EC 2.7.7.41), no gene assigned.
- H2O + CDP-1,2-ditetradec-7-enoylglycerol → CMP + 1,2-ditetradec-7-enoyl-sn-glycerol 3-phosphate in the cytosol. CDP-Diacylglycerol pyrophostatase (n-C14:1) (EC 3.6.1.26), no gene assigned.
- Tetradecenoyl-ACP + 1-tetradec-7-enoyl-sn-glycerol 3-phosphate ⇌ ACP + 1,2-ditetradec-7-enoyl-sn-glycerol 3-phosphate in the cytosol. 1-tetradec-7-enoyl-sn-glycerol 3-phosphate O-acyltransferase (n-C14:1) (EC 2.3.1.51), no gene assigned.
- Octadecenoyl-ACP + 1-octadec-11-enoyl-sn-glycerol 3-phosphate ⇌ ACP + 1,2-dioctadec-11-enoyl-sn-glycerol 3-phosphate in the cytosol. 1-octadec-7-enoyl-sn-glycerol 3-phosphate O-acyltransferase (n-C18:1) (EC 2.3.1.51), no gene assigned.
- Glycerol-3-phosphate + Tetradecenoyl-ACP ⇌ ACP + 1-tetradec-7-enoyl-sn-glycerol 3-phosphate in the cytosol. glycerol-3-phosphate acyltransferase (C14:1) (EC 2.3.1.15), no gene assigned.
- Glycerol-3-phosphate + Octadecenoyl-ACP ⇌ ACP + 1-octadec-11-enoyl-sn-glycerol 3-phosphate in the cytosol. glycerol-3-phosphate acyltransferase (C18:1) (EC 2.3.1.15), no gene assigned.
- H2O + 1-octadec-11-enoyl-sn-glycerol 3-phosphate → H+ + Glycerol-3-phosphate + octadecenoate in the cytosol. Lysophospholipase L1 (2-acylglycerophosphotidate, n-C18:1) (periplasm) (EC 3.1.1.5), no gene assigned.
- Glycerol-3-phosphate + 0.1 Palmitoyl-CoA + 0.03 strcoa + 0.03 Myristoyl-CoA + 0.07 fa11coa + 0.17 fa12coa + 0.01 fa1coa + 0.2 fa3coa + 0.34 fa4coa + 0.05 fa6coa ⇌ CoA + 0.01 1ag3p_BS in the cytosol. G3POA_BS (EC 2.3.1.15), no gene assigned.
- Glycerol-3-phosphate + 0.1 Palmitoyl-CoA + 0.03 strcoa + 0.03 Myristoyl-CoA + 0.07 Iso-C17:0 CoA + 0.17 Anteiso-C17:0 CoA + 0.01 Iso-C14:0 CoA + 0.2 Iso-C15:0 CoA + 0.34 Anteiso-C15:0 CoA + 0.05 Iso-C16:0 CoA ⇌ CoA + 0.01 1ag3p_BS in the cytosol. glycerol-3-phosphate O-acyltransferase (EC 2.3.1.15), no gene assigned.
- Glycerol-3-phosphate + Dodecanoyl-ACP → ACP + 1-dodecanoyl-sn-glycerol 3-phosphate in the cytosol. glycerol-3-phosphate acyltransferase (C12:0) (EC 2.3.1.15), no gene assigned.
- Dodecanoyl-ACP + 1-dodecanoyl-sn-glycerol 3-phosphate → ACP + 1,2-didodecanoyl-sn-glycerol 3-phosphate in the cytosol. 1-tetradecanoyl-sn-glycerol 3-phosphate O-acyltransferase (n-C12:0) (EC 2.3.1.51), no gene assigned.
- H2O + 1-dodecanoyl-sn-glycerol 3-phosphate → H+ + Glycerol-3-phosphate + ddca in the cytosol. Lysophospholipase L1 (2-acylglycerophosphotidate, n-C12:0) (periplasm) (EC 3.1.1.5), no gene assigned.
- Glycerol-3-phosphate + Myristoyl-ACP → ACP + 1-tetradecanoyl-sn-glycerol 3-phosphate in the cytosol. glycerol-3-phosphate acyltransferase (C14:0) (EC 2.3.1.15), no gene assigned.
- Myristoyl-ACP + 1-tetradecanoyl-sn-glycerol 3-phosphate → ACP + 1,2-ditetradecanoyl-sn-glycerol 3-phosphate in the cytosol. 1-tetradecanoyl-sn-glycerol 3-phosphate O-acyltransferase (n-C14:0) (EC 2.3.1.51), no gene assigned.
- H2O + 1-tetradecanoyl-sn-glycerol 3-phosphate → H+ + Glycerol-3-phosphate + Myristic acid in the cytosol. Lysophospholipase L1 (2-acylglycerophosphotidate, n-C14:0) (periplasm) (EC 3.1.1.5), no gene assigned.
- Glycerol-3-phosphate + Palmitoyl-ACP → ACP + 1-hexadecanoyl-sn-glycerol 3-phosphate in the cytosol. glycerol-3-phosphate acyltransferase (C16:0) (EC 2.3.1.15), no gene assigned.
- Palmitoyl-ACP + 1-hexadecanoyl-sn-glycerol 3-phosphate → ACP + 1,2-dihexadecanoyl-sn-glycerol 3-phosphate in the cytosol. 1-hexadecanoyl-sn-glycerol 3-phosphate O-acyltransferase (n-C16:0) (EC 2.3.1.51), no gene assigned.
- CTP + 1,2-dihexadecanoyl-sn-glycerol 3-phosphate ⇌ PPi + CDP-1,2-dihexadecanoylglycerol in the cytosol. CDP-diacylglycerol synthetase (n-C16:0) (EC 2.7.7.41), no gene assigned.
- H2O + CDP-1,2-dihexadecanoylglycerol → CMP + 1,2-dihexadecanoyl-sn-glycerol 3-phosphate in the cytosol. CDP-Diacylglycerol pyrophostatase (n-C16:0) (EC 3.6.1.26), no gene assigned.
- Glycerol-3-phosphate + CDP-1,2-dihexadecanoylglycerol → CMP + Phosphatidylglycerophosphate dihexadecanoyl in the cytosol. Phosphatidylglycerol synthase (n-C16:0) (EC 2.7.8.5), no gene assigned.
- H2O + Phosphatidylglycerophosphate dihexadecanoyl → Phosphate + H+ + Phosphatidylglycerol dihexadecanoyl in the cytosol. phosphatidylglycerol phosphate phosphatase (n-C16:0) (EC 3.1.3.27), no gene assigned.
- L-Serine + CDP-1,2-dihexadecanoylglycerol → CMP + H+ + phosphatidylserine dihexadecanoyl in the cytosol. Phosphatidylserine syntase (n-C16:0) (EC 2.7.8.8), no gene assigned.
- 2 H+ + phosphatidylserine dihexadecanoyl ⇌ CO2 + phosphatidylethanolamine dihexadecanoyl in the cytosol. Phosphatidylserine decarboxylase (n-C16:0) (EC 4.1.1.65), no gene assigned.
- H2O + 1-hexadecanoyl-sn-glycerol 3-phosphate → H+ + Glycerol-3-phosphate + Palmitate in the cytosol. Lysophospholipase L1 (2-acylglycerophosphotidate, n-C16:0) (periplasm) (EC 3.1.1.5), no gene assigned.
- Glycerol-3-phosphate + Hexadecenoyl-ACP → ACP + 1-hexadec-9-enoyl-sn-glycerol 3-phosphate in the cytosol. glycerol-3-phosphate acyltransferase (C16:1) (EC 2.3.1.15), no gene assigned.
- Hexadecenoyl-ACP + 1-hexadec-9-enoyl-sn-glycerol 3-phosphate → ACP + 1,2-dihexadec-9-enoyl-sn-glycerol 3-phosphate in the cytosol. 1-hexadec-7-enoyl-sn-glycerol 3-phosphate O-acyltransferase (n-C16:1) (EC 2.3.1.51), no gene assigned.
- CTP + 1,2-dihexadec-9-enoyl-sn-glycerol 3-phosphate ⇌ PPi + CDP-1,2-dihexadec-9-enoylglycerol in the cytosol. CDP-diacylglycerol synthetase (n-C16:1) (EC 2.7.7.41), no gene assigned.
- H2O + CDP-1,2-dihexadec-9-enoylglycerol → CMP + 1,2-dihexadec-9-enoyl-sn-glycerol 3-phosphate in the cytosol. CDP-Diacylglycerol pyrophostatase (n-C16:1) (EC 3.6.1.26), no gene assigned.
- Glycerol-3-phosphate + CDP-1,2-dihexadec-9-enoylglycerol ⇌ CMP + Phosphatidylglycerophosphate dihexadec-9-enoyl in the cytosol. Phosphatidylglycerol synthase (n-C16:1) (EC 2.7.8.5), no gene assigned.
- H2O + Phosphatidylglycerophosphate dihexadec-9-enoyl → Phosphate + H+ + Phosphatidylglycerol dihexadec-9-enoyl in the cytosol. phosphatidylglycerol phosphate phosphatase (n-C16:1) (EC 3.1.3.27), no gene assigned.
- L-Serine + CDP-1,2-dihexadec-9-enoylglycerol → CMP + H+ + phosphatidylserine dihexadec-9-enoyl in the cytosol. Phosphatidylserine syntase (n-C16:1) (EC 2.7.8.8), no gene assigned.
- 2 H+ + phosphatidylserine dihexadec-9-enoyl ⇌ CO2 + phosphatidylethanolamine dihexadec-9enoyl in the cytosol. Phosphatidylserine decarboxylase (n-C16:1) (EC 4.1.1.65), no gene assigned.
- H2O + 1-hexadec-9-enoyl-sn-glycerol 3-phosphate → H+ + Glycerol-3-phosphate + hexadecenoate in the cytosol. Lysophospholipase L1 (2-acylglycerophosphotidate, n-C16:1) (periplasm) (EC 3.1.1.5), no gene assigned.
- Glycerol-3-phosphate + Octadecanoyl-ACP → ACP + 1-octadecanoyl-sn-glycerol 3-phosphate in the cytosol. glycerol-3-phosphate acyltransferase (C18:0) (EC 2.3.1.15), no gene assigned.
- Octadecanoyl-ACP + 1-octadecanoyl-sn-glycerol 3-phosphate → ACP + 1,2-dioctadecanoyl-sn-glycerol 3-phosphate in the cytosol. 1-octadecanoyl-sn-glycerol 3-phosphate O-acyltransferase (n-C18:0) (EC 2.3.1.51), no gene assigned.
- CTP + 1,2-dioctadecanoyl-sn-glycerol 3-phosphate ⇌ PPi + CDP-1,2-dioctadecanoylglycerol in the cytosol. CDP-diacylglycerol synthetase (n-C18:0) (EC 2.7.7.41), no gene assigned.
- H2O + CDP-1,2-dioctadecanoylglycerol → CMP + 1,2-dioctadecanoyl-sn-glycerol 3-phosphate in the cytosol. CDP-Diacylglycerol pyrophostatase (n-C18:0) (EC 3.6.1.26), no gene assigned.
- Glycerol-3-phosphate + CDP-1,2-dioctadecanoylglycerol ⇌ CMP + Phosphatidylglycerophosphate dioctadecanoyl in the cytosol. Phosphatidylglycerol synthase (n-C18:0) (EC 2.7.8.5), no gene assigned.
- H2O + Phosphatidylglycerophosphate dioctadecanoyl → Phosphate + H+ + Phosphatidylglycerol dioctadecanoyl in the cytosol. phosphatidylglycerol phosphate phosphatase (n-C18:0) (EC 3.1.3.27), no gene assigned.
- L-Serine + CDP-1,2-dioctadecanoylglycerol → CMP + H+ + phosphatidylserine dioctadecanoyl in the cytosol. Phosphatidylserine syntase (n-C18:0) (EC 2.7.8.8), no gene assigned.
- 2 H+ + phosphatidylserine dioctadecanoyl ⇌ CO2 + phosphatidylethanolamine dioctadecanoyl in the cytosol. Phosphatidylserine decarboxylase (n-C18:0) (EC 4.1.1.65), no gene assigned.
- H2O + 1-octadecanoyl-sn-glycerol 3-phosphate → H+ + Glycerol-3-phosphate + ocdca in the cytosol. Lysophospholipase L1 (2-acylglycerophosphotidate, n-C18:0) (periplasm) (EC 3.1.1.5), no gene assigned.
- Glycerol-3-phosphate + CDP-1,2-ditetradec-7-enoylglycerol ⇌ CMP + Phosphatidylglycerophosphate ditetradec-7-enoyl in the cytosol. Phosphatidylglycerol synthase (n-C14:1) (EC 2.7.8.5), no gene assigned.
- H2O + Phosphatidylglycerophosphate ditetradec-7-enoyl → Phosphate + H+ + Phosphatidylglycerol ditetradec-7-enoyl in the cytosol. phosphatidylglycerol phosphate phosphatase (n-C14:1) (EC 3.1.3.27), no gene assigned.
- Glycerol-3-phosphate + CDP-1,2-dioctadec-11-enoylglycerol ⇌ CMP + Phosphatidylglycerophosphate dioctadec-11-enoyl in the cytosol. Phosphatidylglycerol synthase (n-C18:1) (EC 2.7.8.5), no gene assigned.
- H2O + Phosphatidylglycerophosphate dioctadec-11-enoyl → Phosphate + H+ + Phosphatidylglycerol dioctadec-11-enoyl in the cytosol. phosphatidylglycerol phosphate phosphatase (n-C18:1) (EC 3.1.3.27), no gene assigned.
- Glycerol-3-phosphate + Palmitoyl-CoA → CoA + 1-hexadecanoyl-sn-glycerol 3-phosphate in the cytosol. palmitoyl-glycerol-3-phosphate O-acyltransferase (EC 2.3.1.15), no gene assigned.
- Palmitoyl-CoA + 1-hexadecanoyl-sn-glycerol 3-phosphate → CoA + 1,2-dihexadecanoyl-sn-glycerol 3-phosphate in the cytosol. palmitoyl-1-acylglycerol-3-phosphate O-acyltransferase (EC 2.3.1.51), no gene assigned.
- Glycerol-3-phosphate + Myristoyl-CoA → CoA + 1-tetradecanoyl-sn-glycerol 3-phosphate in the cytosol. myristoyl-glycerol-3-phosphate O-acyltransferase (EC 2.3.1.15), no gene assigned.
- Myristoyl-CoA + 1-tetradecanoyl-sn-glycerol 3-phosphate → CoA + 1,2-ditetradecanoyl-sn-glycerol 3-phosphate in the cytosol. myristoyl-1-acylglycerol-3-phosphate O-acyltransferase (EC 2.3.1.51), no gene assigned.
- Glycerol-3-phosphate + fa11coa → CoA + 1-isoheptadecanoyl-sn-glycerol 3-phosphate in the cytosol. isoheptadecanoyl-glycerol-3-phosphate O-acyltransferase (EC 2.3.1.15), no gene assigned.
- fa11coa + 1-isoheptadecanoyl-sn-glycerol 3-phosphate → CoA + 1,2-diisoheptadecanoyl-sn-glycerol 3-phosphate in the cytosol. isoheptadecanoyl-1-acylglycerol-3-phosphate O-acyltransferase (EC 2.3.1.51), no gene assigned.
- CTP + 1,2-diisoheptadecanoyl-sn-glycerol 3-phosphate ⇌ PPi + CDP-1,2-diisoheptadecanoylglycerol in the cytosol. isoheptadecanoyl-phosphatidate cytidylyltransferase (EC 2.7.7.41), no gene assigned.
- L-Serine + CDP-1,2-diisoheptadecanoylglycerol → CMP + H+ + Diisoheptadecanoylphosphatidylserine in the cytosol. isoheptadecanoyl-CDPdiacylglycerol-serine O-phosphatidyltransferase (EC 2.7.8.8), no gene assigned.
- Glycerol-3-phosphate + CDP-1,2-diisoheptadecanoylglycerol → CMP + Diisoheptadecanoylphosphatidylglycerophosphate in the cytosol. isoheptadecanoyl-CDPdiacylglycerol:sn-glycerol-3-phosphate 3-phosphatidyltransferase (EC 2.7.8.5), no gene assigned.
- H2O + Diisoheptadecanoylphosphatidylglycerophosphate → Phosphate + H+ + Diisoheptadecanoylphosphatidylglycerol in the cytosol. isoheptadecanoyl-Phosphatidylglycerophosphate phosphohydrolase (EC 3.1.3.27), no gene assigned.
- Glycerol-3-phosphate + fa12coa → CoA + 1-anteisoheptadecanoyl-sn-glycerol 3-phosphate in the cytosol. anteisoheptadecanoyl-glycerol-3-phosphate O-acyltransferase (EC 2.3.1.15), no gene assigned.
- fa12coa + 1-anteisoheptadecanoyl-sn-glycerol 3-phosphate → CoA + 1,2-dianteisoheptadecanoyl-sn-glycerol 3-phosphate in the cytosol. anteisoheptadecanoyl-1-acylglycerol-3-phosphate O-acyltransferase (EC 2.3.1.51), no gene assigned.
- CTP + 1,2-dianteisoheptadecanoyl-sn-glycerol 3-phosphate ⇌ PPi + CDP-1,2-dianteisoheptadecanoylglycerol in the cytosol. anteisoheptadecanoyl-phosphatidate cytidylyltransferase (EC 2.7.7.41), no gene assigned.
- L-Serine + CDP-1,2-dianteisoheptadecanoylglycerol → CMP + H+ + Dianteisoheptadecanoylphosphatidylserine in the cytosol. anteisoheptadecanoyl-CDPdiacylglycerol-serine O-phosphatidyltransferase (EC 2.7.8.8), no gene assigned.
- Glycerol-3-phosphate + CDP-1,2-dianteisoheptadecanoylglycerol → CMP + Dianteisoheptadecanoylphosphatidylglycerophosphate in the cytosol. anteisoheptadecanoyl-CDPdiacylglycerol:sn-glycerol-3-phosphate 3-phosphatidyltransferase (EC 2.7.8.5), no gene assigned.
- H2O + Dianteisoheptadecanoylphosphatidylglycerophosphate → Phosphate + H+ + Dianteisoheptadecanoylphosphatidylglycerol in the cytosol. anteisoheptadecanoyl-Phosphatidylglycerophosphate phosphohydrolase (EC 3.1.3.27), no gene assigned.
- Glycerol-3-phosphate + fa1coa → CoA + 1-isotetradecanoyl-sn-glycerol 3-phosphate in the cytosol. isotetradecanoyl-glycerol-3-phosphate O-acyltransferase (EC 2.3.1.15), no gene assigned.
- fa1coa + 1-isotetradecanoyl-sn-glycerol 3-phosphate → CoA + 1,2-diisotetradecanoyl-sn-glycerol 3-phosphate in the cytosol. isotetradecanoyl-1-acylglycerol-3-phosphate O-acyltransferase (EC 2.3.1.51), no gene assigned.
- CTP + 1,2-diisotetradecanoyl-sn-glycerol 3-phosphate ⇌ PPi + CDP-1,2-diisotetradecanoylglycerol in the cytosol. isotetradecanoyl-phosphatidate cytidylyltransferase (EC 2.7.7.41), no gene assigned.
- L-Serine + CDP-1,2-diisotetradecanoylglycerol → CMP + H+ + Diisotetradecanoylphosphatidylserine in the cytosol. isotetradecanoyl-CDPdiacylglycerol-serine O-phosphatidyltransferase (EC 2.7.8.8), no gene assigned.
- Glycerol-3-phosphate + CDP-1,2-diisotetradecanoylglycerol → CMP + Diisotetradecanoylphosphatidylglycerophosphate in the cytosol. isotetradecanoyl-CDPdiacylglycerol:sn-glycerol-3-phosphate 3-phosphatidyltransferase (EC 2.7.8.5), no gene assigned.
- H2O + Diisotetradecanoylphosphatidylglycerophosphate → Phosphate + H+ + Diisotetradecanoylphosphatidylglycerol in the cytosol. isotetradecanoyl-Phosphatidylglycerophosphate phosphohydrolase (EC 3.1.3.27), no gene assigned.
- Glycerol-3-phosphate + fa3coa → CoA + 1-isopentadecanoyl-sn-glycerol 3-phosphate in the cytosol. isopentadecanoyl-glycerol-3-phosphate O-acyltransferase (EC 2.3.1.15), no gene assigned.
- fa3coa + 1-isopentadecanoyl-sn-glycerol 3-phosphate → CoA + 1,2-diisopentadecanoyl-sn-glycerol 3-phosphate in the cytosol. isopentadecanoyl-1-acylglycerol-3-phosphate O-acyltransferase (EC 2.3.1.51), no gene assigned.
- CTP + 1,2-diisopentadecanoyl-sn-glycerol 3-phosphate ⇌ PPi + CDP-1,2-diisopentadecanoylglycerol in the cytosol. isopentadecanoyl-phosphatidate cytidylyltransferase (EC 2.7.7.41), no gene assigned.
- L-Serine + CDP-1,2-diisopentadecanoylglycerol → CMP + H+ + Diisopentadecanoylphosphatidylserine in the cytosol. isopentadecanoyl-CDPdiacylglycerol-serine O-phosphatidyltransferase (EC 2.7.8.8), no gene assigned.
- Glycerol-3-phosphate + CDP-1,2-diisopentadecanoylglycerol → CMP + Diisopentadecanoylphosphatidylglycerophosphate in the cytosol. isopentadecanoyl-CDPdiacylglycerol:sn-glycerol-3-phosphate 3-phosphatidyltransferase (EC 2.7.8.5), no gene assigned.
- H2O + Diisopentadecanoylphosphatidylglycerophosphate → Phosphate + H+ + Diisopentadecanoylphosphatidylglycerol in the cytosol. isopentadecanoyl-Phosphatidylglycerophosphate phosphohydrolase (EC 3.1.3.27), no gene assigned.
- Glycerol-3-phosphate + fa4coa → CoA + 1-anteisopentadecanoyl-sn-glycerol 3-phosphate in the cytosol. anteisopentadecanoyl-glycerol-3-phosphate O-acyltransferase (EC 2.3.1.15), no gene assigned.
- fa4coa + 1-anteisopentadecanoyl-sn-glycerol 3-phosphate → CoA + 1,2-dianteisopentadecanoyl-sn-glycerol 3-phosphate in the cytosol. anteisopentadecanoyl-1-acylglycerol-3-phosphate O-acyltransferase (EC 2.3.1.51), no gene assigned.
- CTP + 1,2-dianteisopentadecanoyl-sn-glycerol 3-phosphate ⇌ PPi + CDP-1,2-dianteisopentadecanoylglycerol in the cytosol. anteisopentadecanoyl-phosphatidate cytidylyltransferase (EC 2.7.7.41), no gene assigned.
- L-Serine + CDP-1,2-dianteisopentadecanoylglycerol → CMP + H+ + Dianteisopentadecanoylphosphatidylserine in the cytosol. anteisopentadecanoyl-CDPdiacylglycerol-serine O-phosphatidyltransferase (EC 2.7.8.8), no gene assigned.
- Glycerol-3-phosphate + CDP-1,2-dianteisopentadecanoylglycerol → CMP + Dianteisopentadecanoylphosphatidylglycerophosphate in the cytosol. anteisopentadecanoyl-CDPdiacylglycerol:sn-glycerol-3-phosphate 3-phosphatidyltransferase (EC 2.7.8.5), no gene assigned.
- H2O + Dianteisopentadecanoylphosphatidylglycerophosphate → Phosphate + H+ + Dianteisopentadecanoylphosphatidylglycerol in the cytosol. anteisopentadecanoyl-Phosphatidylglycerophosphate phosphohydrolase (EC 3.1.3.27), no gene assigned.
- Glycerol-3-phosphate + fa6coa → CoA + 1-isohexadecanoyl-sn-glycerol 3-phosphate in the cytosol. isohexadecanoyl-glycerol-3-phosphate O-acyltransferase (EC 2.3.1.15), no gene assigned.